One subsystem of Path2Models BMID000000141414, a genome-scale metabolic model of Legionella pneumophila serogroup 1 (strain 2300/99 Alcoy): 1 reaction and 3 genes.
The model assigns no subsystems; reactions are grouped by the KEGG pathway of their KEGG reaction, so a group may be only a fragment of its pathway. Arrows are two-way because the pipeline did not curate directions.

- indole + D-glyceraldehyde 3-phosphate <-> (1S,2R)-1-C-(indol-3-yl)glycerol 3-phosphate(2-) in the intracellular. (1S,2R)-1-C-(indol-3-yl)glycerol 3-phosphate D-glyceraldehyde-3-phosphate-lyase (EC 4.1.2.8, 4.2.1.20), encoded by lpa_01944 or MetaCyc_GHRR_1418_MONOMER or MetaCyc_GHRR_1419_MONOMER.

Genes: lpa_01944, MetaCyc_GHRR_1418_MONOMER, MetaCyc_GHRR_1419_MONOMER

Subsystem: Benzoxazinoid biosynthesis